Chloroalkane and chloroalkene degradation in Francisella tularensis subsp. novicida PA10-7858
Subsystem of 1386968.3 (emmamglass/PATHGENN), a genome-scale metabolic model of Francisella tularensis subsp. novicida PA10-7858. It holds 8 reactions and 8 genes.
The model file names no subsystems; reactions are grouped by the subsystem or pathway that their identifiers have in BiGG, VMH, KEGG or MetaCyc, so a group may be only a fragment of its pathway.
The model names genes by KEGG entries, such as blab:EYS05_10065. These are probably homologs, not this organism's own genes.

1. Reduced Ferredoxin:Acetylene Oxidoreductase (Atp-Hydrolysing), EC 1.18.6.1
   Ethyne + H2O + ATP + H+ + Reducedferredoxin <=> Ethylene + ADP + Phosphate + Oxidizedferredoxin  (cytosol)
   Genes: blab:EYS05_10065 or hals:D7D81_06065

2. cis-1,3-Dichloropropene chlorohydrolase, EC 3.8.1.5
   cis-1,3-Dichloropropene + H2O <=> cis-3-Chloro-2-propene-1-ol + H+ + Cl-  (cytosol)
   Genes: dia:Dtpsy_1592

3. 1,2-Dichloroethane halidohydrolase, EC 3.8.1.5
   Dutch liquid + H2O <=> 2-Chloroethanol + H+ + Cl-  (cytosol)
   Genes: dia:Dtpsy_1592

4. trans-1,3-Dichloropropene chlorohydrolase, EC 3.8.1.5
   trans-1,3-Dichloropropene + H2O <=> trans-3-Chloro-2-propene-1-ol + H+ + Cl-  (cytosol)
   Genes: dia:Dtpsy_1592

5. 2-Chloroethanol:Cytochrome C Oxidoreductase, EC 1.1.2.8
   2-Chloroethanol + Pyrroloquinoline-quinone => 2-Chloroethanal + PQQH2  (cytosol)
   Genes: mars:A8C75_12620

6. Chloroacetaldehyde:NAD+ oxidoreductase, EC 1.2.1.-, 1.2.1.3
   H2O + NAD + 2-Chloroethanal <=> Chloroacetic acid + NADH + 2 H+  (cytosol)
   Genes: sld:T261_0279 or ftn:FTN_0963

7. cis-3-Chloro-2-propene-1-ol:NAD+ oxidoreductase, EC 1.1.1.1
   NAD + cis-3-Chloro-2-propene-1-ol <=> cis-3-Chloroallyl aldehyde + NADH + H+  (cytosol)
   Genes: efa:EF0111 or fcf:FNFX1_0402

8. rxn06890, EC 1.2.1.3
   H2O + cis-3-Chloroallyl aldehyde => cis-3-Chloroacrylic acid + 3 H+  (cytosol)
   Genes: sld:T261_0279 or ftn:FTN_0963

Genes: mars:A8C75_12620, blab:EYS05_10065, hals:D7D81_06065, dia:Dtpsy_1592, efa:EF0111, fcf:FNFX1_0402, sld:T261_0279, ftn:FTN_0963